# Cardiolipin Biosynthesis CL(11:0/13:0/15:0/i-17:0) (SMP0257944)

Organism: Mus musculus
Category: Metabolite Pathway / Metabolic

## Description
Cardiolipin (CL) is an important component of the inner mitochondrial membrane where it constitutes about 20% of the total lipid composition. It is essential for the optimal function of numerous enzymes that are involved in mitochondrial energy metabolism (Wikipedia). Cardiolipin biosynthesis occurs mainly in the mitochondria, but there also exists an alternative synthesis route for CDP-diacylglycerol that takes place in the endoplasmic reticulum. This second route may supplement this pathway. All membrane-localized enzymes are coloured dark green in the image. First, dihydroxyacetone phosphate (or glycerone phosphate) from glycolysis is used by the cytosolic enzyme glycerol-3-phosphate dehydrogenase [NAD(+)] to synthesize sn-glycerol 3-phosphate. Second, the mitochondrial outer membrane enzyme glycerol-3-phosphate acyltransferase esterifies an acyl-group to the sn-1 position of sn-glycerol 3-phosphate to form 1-acyl-sn-glycerol 3-phosphate (lysophosphatidic acid or LPA). Third, the enzyme 1-acyl-sn-glycerol-3-phosphate acyltransferase converts LPA into phosphatidic acid (PA or 1,2-diacyl-sn-glycerol 3-phosphate) by esterifying an acyl-group to the sn-2 position of the glycerol backbone. PA is then transferred to the inner mitochondrial membrane to continue cardiolipin synthesis. Fourth, magnesium-dependent phosphatidate cytidylyltransferase catalyzes the conversion of PA into CDP-diacylglycerol. Fifth, CDP-diacylglycerol--glycerol-3-phosphate 3-phosphatidyltransferase synthesizes phosphatidylglycerophosphate (PGP). Sixth, phosphatidylglycerophosphatase and protein-tyrosine phosphatase dephosphorylates PGP to form phosphatidylglycerol (PG). Last, cardiolipin synthase catalyzes the synthesis of cardiolipin by transferring a phosphatidyl group from a second CDP-diacylglycerol to PG. It requires a divalent metal cation cofactor.

## References
PMID 3027100, PMID 3755721, PMID 3015943, PMID 1721057, PMID 16682971, PMID 16141072